One subsystem of Path2Models BMID000000141747, a genome-scale metabolic model of Prochlorococcus marinus (strain MIT 9301): 3 reactions and 1 gene.
The model assigns no subsystems; reactions are grouped by the KEGG pathway of their KEGG reaction, so a group may be only a fragment of its pathway. Arrows are two-way because the pipeline did not curate directions.

reaction | equation | compartment | EC | gene rule | PMID
L-Valine:2-oxoglutarate aminotransferase | 3-methyl-2-oxobutanoate + L-glutamate <-> L-valine zwitterion + 2-oxoglutarate | intracellular | 2.6.1.42, 2.6.1.6 | P9301_09811 | -
L-Isoleucine:2-oxoglutarate aminotransferase | 2-oxoglutarate + L-isoleucine zwitterion <-> (S)-3-methyl-2-oxovalerate + L-glutamate | intracellular | 2.6.1.42, 2.6.1.67 | P9301_09811 | -
L-Leucine:2-oxoglutarate aminotransferase | 4-methyl-2-oxopentanoate + L-glutamate <-> L-leucine zwitterion + 2-oxoglutarate | intracellular | 2.6.1.42, 2.6.1.6, 2.6.1.67 | P9301_09811 | -

Subsystem: Glucosinolate biosynthesis